Cell Envelope Biosynthesis in Escherichia coli (genome 562.28729)
Subsystem of BiGGr 562_28729, a genome-scale metabolic model of Escherichia coli (genome 562.28729). It holds 54 reactions and 38 genes.
The model file names no subsystems; reactions are grouped by the subsystem or pathway that their identifiers have in BiGG, VMH, KEGG or MetaCyc, so a group may be only a fragment of its pathway.

reaction | equation | compartment | EC | gene rule | PMID
PGAMT: phosphoglucosamine mutase | alpha-D-glucosamine 1-phosphate(1-) ⇌ alpha-D-glucosamine 6-phosphate(1-) | cytosol | 5.4.2.10 | BAIKNLFN_05592 | -
GLUR: glutamate racemase | D-glutamate(1-) ⇌ L-glutamate(1-) | cytosol | 5.1.1.3 | BAIKNLFN_00847 | -
G1PACT: glucosamine-1-phosphate N-acetyltransferase | acetyl-CoA(4-) + alpha-D-glucosamine 1-phosphate(1-) → N-acetyl-alpha-D-glucosamine 1-phosphate(2-) + coenzyme A(4-) + hydron | cytosol | 2.3.1.157, 2.3.1.4 | BAIKNLFN_00552 | -
UAGDP: UDP-N-acetylglucosamine diphosphorylase | N-acetyl-alpha-D-glucosamine 1-phosphate(2-) + hydron + UTP(4-) → diphosphate(3-) + UDP-N-acetyl-alpha-D-glucosamine(2-) | cytosol | 2.7.7.23 | BAIKNLFN_00552 | -
UAG2E: UDP-N-acetylglucosamine 2-epimerase | UDP-N-acetyl-alpha-D-glucosamine(2-) ⇌ UDP-N-acetyl-alpha-D-mannosamine(2-) | cytosol | 5.1.3.14 | BAIKNLFN_00604 | -
UACMAMO: UDP-N-acetyl-D-mannosamine oxidoreductase | H2O + 2 NAD(1-) + UDP-N-acetyl-alpha-D-mannosamine(2-) → 3 hydron + 2 NADH(2-) + UDP-N-acetyl-alpha-D-mannosaminouronate(3-) | cytosol | 1.1.1.336 | BAIKNLFN_00605 | -
GOFUCR: GDP-4-oxo-L-fucose reductase | GDP-4-dehydro-6-deoxy-alpha-D-mannose(2-) + hydron + NADPH(4-) → GDP-beta-L-fucose(2-) + NADP(3-) | cytosol | 1.1.1.271 | BAIKNLFN_04298 | -
G1PTT: glucose-1-phosphate thymidylyltransferase | dTTP(4-) + D-glucopyranose 1-phosphate(2-) + hydron → dTDP-alpha-D-glucose(2-) + diphosphate(3-) | cytosol | 2.7.7.24 | BAIKNLFN_00607 | -
TDPGDH: dTDPglucose 4,6-dehydratase | dTDP-alpha-D-glucose(2-) → dTDP-4-dehydro-6-deoxy-alpha-D-glucose(2-) + H2O | cytosol | 4.2.1.46 | BAIKNLFN_00606 or BAIKNLFN_04287 | -
TDPDRE: dTDP-4-dehydrorhamnose 3,5-epimerase | dTDP-4-dehydro-6-deoxy-alpha-D-glucose(2-) → dTDP-4-dehydro-beta-L-rhamnose(2-) | cytosol | 5.1.3.13 | GAP | -
TDPDRR: dTDP-4-dehydrorhamnose reductase | dTDP-4-dehydro-beta-L-rhamnose(2-) + hydron + NADPH(4-) → dTDP-6-deoxy-beta-L-mannose(2-) + NADP(3-) | cytosol | 1.1.1.133 | GAP | -
UAPGR: UDP-N-acetylenolpyruvoylglucosamine reductase | hydron + NADPH(4-) + UDP-N-acetyl-3-O-(1-carboxylatovinyl)-alpha-D-glucosamine(3-) → NADP(3-) + UDP-N-acetyl-alpha-D-muramate(3-) | cytosol | 1.3.1.98 | BAIKNLFN_00852 | -
UAMAS: UDP-N-acetylmuramoyl-L-alanine synthetase | L-alanine + ATP(4-) + UDP-N-acetyl-alpha-D-muramate(3-) → ADP(3-) + hydron + phosphate + UDP-N-acetylmuramoyl-L-alaninate(3-) | cytosol | 6.3.2.8 | BAIKNLFN_01550 | -
ALAALAr: D-alanine-D-alanine ligase (reversible) | 2 D-alanine + ATP(4-) ⇌ ADP(3-) + D-alanyl-D-alanine zwitterion + hydron + phosphate | cytosol | 6.3.2.4 | BAIKNLFN_01871 or BAIKNLFN_01551 | -
UGMDDS: UDP-N-acetylmuramoyl-L-alanyl-D-glutamyl-meso-2,6-diaminopimeloyl-D-alanyl-D-alanine synthetase | D-alanyl-D-alanine zwitterion + ATP(4-) + UDP-N-acetyl-alpha-D-muramoyl-L-alanyl-D-gamma-glutamyl-meso-2,6-diaminoheptanedioate(4-) → ADP(3-) + hydron + phosphate + UDP-N-acetylmuramoyl-L-alanyl-gamma-D-glutamyl-meso-2,6-diaminopimeloyl-D-alanyl-D-alaninate(4-) | cytosol | 6.3.2.10 | BAIKNLFN_01545 | -
GALUi: UTP-glucose-1-phosphate uridylyltransferase (irreversible) | D-glucopyranose 1-phosphate(2-) + hydron + UTP(4-) → diphosphate(3-) + UDP-alpha-D-glucose(2-) | cytosol | 2.7.7.64, 2.7.7.9 | BAIKNLFN_04288 | -
UDPGD: UDPglucose 6-dehydrogenase | H2O + 2 NAD(1-) + UDP-alpha-D-glucose(2-) → 3 hydron + 2 NADH(2-) + UDP-alpha-D-glucuronate(3-) | cytosol | 1.1.1.22 | BAIKNLFN_04274 | -
MAN1PT2: mannose-1-phosphate guanylyltransferase (GDP) | GDP(3-) + hydron + alpha-D-mannose 1-phosphate(2-) → GDP-alpha-D-mannose(2-) + phosphate | cytosol | 2.7.7.22 | BAIKNLFN_04295 | -
GDPMNH: GDP-mannose mannosyl hydrolase | GDP-alpha-D-mannose(2-) + H2O → GDP(3-) + hydron + D-mannopyranose | cytosol | - | BAIKNLFN_04297 | -
GDPMNP: GDP-mannose phyrophosphatase | GDP-alpha-D-mannose(2-) + H2O → guanosine 5'-monophosphate(2-) + 2 hydron + alpha-D-mannose 1-phosphate(2-) | cytosol | 3.6.1.-, 3.6.1.21 | BAIKNLFN_04790 | -
UDPGPT: undecaprenyl-phosphate glucose phosphotransferase | ditrans,polycis-undecaprenyl phosphate(2-) + UDP-alpha-D-glucose(2-) ⇌ alpha-D-glucosyl ditrans,polycis-undecaprenyl diphosphate(2-) + uridine 5'-monophosphate(2-) | cytosol | - | BAIKNLFN_04293 | -
PAPPT3: phospho-N-acetylmuramoyl-pentapeptide-transferase (meso-2,6-diaminopimelate) | ditrans,polycis-undecaprenyl phosphate(2-) + UDP-N-acetylmuramoyl-L-alanyl-gamma-D-glutamyl-meso-2,6-diaminopimeloyl-D-alanyl-D-alaninate(4-) → undecaprenyldiphospho-N-acetylmuramoyl-L-alanyl-D-gamma-glutamyl-meso-2,6-diaminopimeloyl-D-alanyl-D-alanine(4-) + uridine 5'-monophosphate(2-) | cytosol | 2.7.8.13 | BAIKNLFN_01546 | -
UAGPT3: UDP-N-acetylglucosamine-N-acetylmuramyl-(pentapeptide)pyrophosphoryl-undecaprenol N-acetylglucosamine transferase | UDP-N-acetyl-alpha-D-glucosamine(2-) + undecaprenyldiphospho-N-acetylmuramoyl-L-alanyl-D-gamma-glutamyl-meso-2,6-diaminopimeloyl-D-alanyl-D-alanine(4-) → hydron + undecaprenyldiphospho-N-acetyl-(N-acetylglucosaminyl)muramoyl-L-alanyl-D-gamma-glutamyl-meso-2,6-diaminopimeloyl-D-alanyl-D-alanine(4-) + UDP(3-) | cytosol | 2.4.1.227 | BAIKNLFN_01549 | -
UAMAGS: UDP-N-acetylmuramoyl-L-alanyl-D-glutamate synthetase | ATP(4-) + D-glutamate(1-) + UDP-N-acetylmuramoyl-L-alaninate(3-) → ADP(3-) + hydron + phosphate + UDP-N-acetyl-alpha-D-muramoyl-L-alanyl-D-glutamate(4-) | cytosol | 6.3.2.9 | BAIKNLFN_01547 | -
UAAGDS: UDP-N-acetylmuramoyl-L-alanyl-D-glutamyl-meso-2,6-diaminopimelate synthetase | meso-2,6-diaminopimelic acid dizwitterion + ATP(4-) + UDP-N-acetyl-alpha-D-muramoyl-L-alanyl-D-glutamate(4-) → ADP(3-) + hydron + phosphate + UDP-N-acetyl-alpha-D-muramoyl-L-alanyl-D-gamma-glutamyl-meso-2,6-diaminoheptanedioate(4-) | cytosol | 6.3.2.13 | BAIKNLFN_01544 | -
ACMAMUT: UDP-N-acetyl-D-mannosaminuronic acid transferase | UDP-N-acetyl-alpha-D-mannosaminouronate(3-) + N-acetyl-alpha-D-glucosaminyl-1-diphospho-ditrans,polycis-undecaprenol(2-) → hydron + UDP(3-) + beta-D-ManNAcA-(1->4)-alpha-D-GlcNAc-1-diphospho-ditrans,polycis-undecaprenol(3-) | cytosol | 2.4.1.180 | BAIKNLFN_00613 | -
ACGAMT: UDP-N-acetylglucosamine:undecaprenylphosphate N-acetylglucosamine -1-phosphate transferase | UDP-N-acetyl-alpha-D-glucosamine(2-) + ditrans,polycis-undecaprenyl phosphate(2-) → uridine 5'-monophosphate(2-) + N-acetyl-alpha-D-glucosaminyl-1-diphospho-ditrans,polycis-undecaprenol(2-) | cytosol | - | BAIKNLFN_00602 | -
FACOAL160t2pp: fatty-acid-CoA ligase (hexadecanoate transport via vectoral Co-A coupling) | ATP(4-) [cytosol] + coenzyme A(4-) [cytosol] + hydron [periplasm] + hexadecanoate [periplasm] → adenosine 5'-monophosphate(2-) [cytosol] + hydron [cytosol] + palmitoyl-CoA(4-) [cytosol] + diphosphate(3-) [cytosol] | several | - | BAIKNLFN_03748 or BAIKNLFN_03899 | -
FACOAE160: fatty-acid-CoA thioesterase (hexadecanoate) | H2O + palmitoyl-CoA(4-) → coenzyme A(4-) + hydron + hexadecanoate | cytosol | 3.1.2.2, 3.1.2.22 | BAIKNLFN_01943 | -
FACOAL180t2pp: fatty-acid-CoA ligase (octadecanoate transport via vectoral Co-A coupling) | ATP(4-) [cytosol] + coenzyme A(4-) [cytosol] + hydron [periplasm] + octadecanoate [periplasm] → adenosine 5'-monophosphate(2-) [cytosol] + hydron [cytosol] + diphosphate(3-) [cytosol] + stearoyl-CoA(4-) [cytosol] | several | - | BAIKNLFN_03748 or BAIKNLFN_03899 | -
FACOAE180: fatty-acid-CoA thioesterase (octadecanoate) | H2O + stearoyl-CoA(4-) → coenzyme A(4-) + hydron + octadecanoate | cytosol | 3.1.2.2 | BAIKNLFN_01943 | -
FACOAL80t2pp: fatty-acid-CoA ligase (octanoate transport via vectoral Co-A coupling) | ATP(4-) [cytosol] + coenzyme A(4-) [cytosol] + hydron [periplasm] + octanoate [periplasm] → adenosine 5'-monophosphate(2-) [cytosol] + hydron [cytosol] + octanoyl-CoA(4-) [cytosol] + diphosphate(3-) [cytosol] | several | - | BAIKNLFN_03899 or BAIKNLFN_03748 | -
FACOAE80: fatty-acid-CoA thioesterase (octanoate) | H2O + octanoyl-CoA(4-) → coenzyme A(4-) + hydron + octanoate | cytosol | - | BAIKNLFN_01943 | -
FACOAL60t2pp: fatty-acid-CoA ligase (hexanoate transport via vectoral Co-A coupling) | ATP(4-) [cytosol] + coenzyme A(4-) [cytosol] + hydron [periplasm] + hexanoate [periplasm] → adenosine 5'-monophosphate(2-) [cytosol] + hydron [cytosol] + hexanoyl-CoA(4-) [cytosol] + diphosphate(3-) [cytosol] | several | - | BAIKNLFN_03899 or BAIKNLFN_03748 | -
FACOAE60: fatty-acid-CoA thioesterase (hexanoate) | H2O + hexanoyl-CoA(4-) → coenzyme A(4-) + hydron + hexanoate | cytosol | - | BAIKNLFN_01943 | -
FACOAL100t2pp: fatty-acid-CoA ligase (decanoate transport via vectoral Co-A coupling) | ATP(4-) [cytosol] + coenzyme A(4-) [cytosol] + decanoate [periplasm] + hydron [periplasm] → adenosine 5'-monophosphate(2-) [cytosol] + decanoyl-CoA(4-) [cytosol] + hydron [cytosol] + diphosphate(3-) [cytosol] | several | - | BAIKNLFN_03899 or BAIKNLFN_03748 | -
FACOAE100: fatty-acid-CoA thioesterase (decanoate) | decanoyl-CoA(4-) + H2O → coenzyme A(4-) + decanoate + hydron | cytosol | 3.1.2.2 | BAIKNLFN_01943 | -
FACOAL120t2pp: fatty-acid-CoA ligase (dodecanoate transport via vectoral Co-A coupling) | ATP(4-) [cytosol] + coenzyme A(4-) [cytosol] + dodecanoate [periplasm] + hydron [periplasm] → adenosine 5'-monophosphate(2-) [cytosol] + lauroyl-CoA(4-) [cytosol] + hydron [cytosol] + diphosphate(3-) [cytosol] | several | - | BAIKNLFN_03748 or BAIKNLFN_03899 | -
FACOAE120: fatty-acid-CoA thioesterase (dodecanoate) | lauroyl-CoA(4-) + H2O → coenzyme A(4-) + dodecanoate + hydron | cytosol | 3.1.2.2 | BAIKNLFN_01943 | -
FACOAL140t2pp: fatty-acid-CoA ligase (tetradecanoate transport via vectoral Co-A coupling) | ATP(4-) [cytosol] + coenzyme A(4-) [cytosol] + hydron [periplasm] + tetradecanoate [periplasm] → adenosine 5'-monophosphate(2-) [cytosol] + hydron [cytosol] + diphosphate(3-) [cytosol] + myristoyl-CoA(4-) [cytosol] | several | - | BAIKNLFN_03748 or BAIKNLFN_03899 | -
FACOAE140: fatty-acid-CoA thioesterase (tetradecanoate) | H2O + myristoyl-CoA(4-) → coenzyme A(4-) + hydron + tetradecanoate | cytosol | 3.1.2.2 | BAIKNLFN_01943 | -
FACOAL181t2pp: fatty-acid-CoA ligase (octadecenoate transport via vectoral Co-A coupling) | ATP(4-) [cytosol] + coenzyme A(4-) [cytosol] + hydron [periplasm] + oleate [periplasm] → adenosine 5'-monophosphate(2-) [cytosol] + hydron [cytosol] + oleoyl-CoA(4-) [cytosol] + diphosphate(3-) [cytosol] | several | - | BAIKNLFN_03899 or BAIKNLFN_03748 | -
FACOAE181: fatty-acid-CoA thioesterase (octadecenoate) | H2O + oleoyl-CoA(4-) → coenzyme A(4-) + hydron + oleate | cytosol | - | BAIKNLFN_01943 | -
FACOAL141t2pp: fatty-acid-CoA ligase (tetradecenoate transport via vectoral Co-A coupling) | ATP(4-) [cytosol] + coenzyme A(4-) [cytosol] + hydron [periplasm] + myristoleate [periplasm] → adenosine 5'-monophosphate(2-) [cytosol] + hydron [cytosol] + diphosphate(3-) [cytosol] + (9Z)-myristoleoyl-CoA(4-) [cytosol] | several | - | BAIKNLFN_03748 or BAIKNLFN_03899 | -
FACOAE141: fatty-acid-CoA thioesterase (tetradecenoate) | H2O + (9Z)-myristoleoyl-CoA(4-) → coenzyme A(4-) + hydron + myristoleate | cytosol | - | BAIKNLFN_01943 | -
FACOAL161t2pp: fatty-acid-CoA ligase (hexadecenoate transport via vectoral Co-A coupling) | ATP(4-) [cytosol] + coenzyme A(4-) [cytosol] + hydron [periplasm] + palmitoleate [periplasm] → adenosine 5'-monophosphate(2-) [cytosol] + hydron [cytosol] + palmitoleoyl-CoA(4-) [cytosol] + diphosphate(3-) [cytosol] | several | - | BAIKNLFN_03899 or BAIKNLFN_03748 | -
FACOAE161: fatty-acid-CoA thioesterase (hexadecenoate) | H2O + palmitoleoyl-CoA(4-) → coenzyme A(4-) + hydron + palmitoleate | cytosol | - | BAIKNLFN_01943 | -
GF6PTA: glutamine-fructose-6-phosphate transaminase | beta-D-fructofuranose 6-phosphate(2-) + L-glutamine → alpha-D-glucosamine 6-phosphate(1-) + L-glutamate(1-) | cytosol | 2.6.1.16 | BAIKNLFN_00551 | -
ETHAAL: Ethanolamine ammonia-lyase | ethanolaminium(1+) → acetaldehyde + ammonium | cytosol | 4.3.1.7 | BAIKNLFN_04773 and BAIKNLFN_04772 | -
MI1PP: myo-inositol 1-phosphatase | H2O + 1D-myo-inositol 1-phosphate(2-) → myo-inositol + phosphate | cytosol | 3.1.3.25 | BAIKNLFN_04861 | -
UDCPDP: undecaprenyl-diphosphatase | H2O + ditrans,polycis-undecaprenyl diphosphate(3-) → hydron + phosphate + ditrans,polycis-undecaprenyl phosphate(2-) | cytosol | - | BAIKNLFN_02444 or BAIKNLFN_03232 or BAIKNLFN_05469 | -
UDCPDPpp: undecaprenyl-diphosphatase (periplasm) | H2O + ditrans,polycis-undecaprenyl diphosphate(3-) → hydron + phosphate + ditrans,polycis-undecaprenyl phosphate(2-) | periplasm | - | BAIKNLFN_03232 or BAIKNLFN_05469 or BAIKNLFN_02444 | -
KDUI: 5-keto-4-deoxyuronate isomerase | 5-dehydro-4-deoxy-D-glucuronate → 3-deoxy-D-glycero-hexo-2,5-diulosonate | cytosol | - | BAIKNLFN_05220 | -
UDPGALM: UDPgalactopyranose mutase | UDP-alpha-D-galactose(2-) → UDP-alpha-D-galactofuranose(2-) | cytosol | 5.4.99.9 | GAP | -